Tyrosine metabolism - Streptococcus agalactiae A909 (serotype Ia)
KEGG pathway sak00350
Organism: Streptococcus agalactiae A909 (serotype Ia) (Prokaryotes > Bacteria > Bacilli > Streptococcus)
Genes are placed on KEGG's reference pathway by orthology. The organism may not use every step.
Class: Metabolism > Amino acid metabolism

## Reactions
Succinate semialdehyde => Succinate. Succinate semialdehyde + NAD+ + H2O <=> Succinate + NADH + H+ (R00713, EC 1.2.1.16). Catalysed by succinate-semialdehyde dehydrogenase / glutarate-semialdehyde dehydrogenase: SAK_1211.
Succinate semialdehyde => Succinate. Succinate semialdehyde + NADP+ + H2O <=> Succinate + NADPH + H+ (R00714, EC 1.2.1.16, 1.2.1.79). Catalysed by succinate-semialdehyde dehydrogenase / glutarate-semialdehyde dehydrogenase: SAK_1211.
3,4-Dihydroxyphenylethyleneglycol <=> 3,4-Dihydroxymandelaldehyde. 3,4-Dihydroxyphenylethyleneglycol + NAD+ <=> 3,4-Dihydroxymandelaldehyde + NADH + H+ (R04880, EC 1.1.1.1). Catalysed by acetaldehyde dehydrogenase / alcohol dehydrogenase: SAK_0086; alcohol dehydrogenase, propanol-preferring: SAK_0087.
